One subsystem of Path2Models BMID000000140294, a genome-scale metabolic model of Rhodomicrobium vannielii (strain ATCC 17100 / ATH 3.1.1 / DSM 162 / LMG 4299): 4 reactions and 3 genes.
The model assigns no subsystems; reactions are grouped by the KEGG pathway of their KEGG reaction, so a group may be only a fragment of its pathway. Arrows are two-way because the pipeline did not curate directions.

1. 3,4-Dihydroxy-L-phenylalanine carboxy-lyase, EC 4.1.1.25, 4.1.1.28
   H(+) + L-dopa zwitterion <-> CO(2) + dopamine  (intracellular)
   Genes: Rvan_3231

2. L-tyrosine carboxy-lyase (tyramine-forming), EC 4.1.1.25, 4.1.1.28
   H(+) + L-tyrosine zwitterion <-> CO(2) + tyramine  (intracellular)
   Genes: Rvan_3231

3. L-tyrosine:2-oxoglutarate aminotransferase, EC 2.6.1.1, 2.6.1.5, 2.6.1.57, 2.6.1.9
   2-oxoglutarate + L-tyrosine zwitterion <-> 3-(4-hydroxyphenyl)pyruvate + L-glutamate  (intracellular)
   Genes: Rvan_1278 or Rvan_3048

4. L-Tyrosine:oxygen oxidoreductase (deaminating), EC 1.4.3.2
   H(+) + H2O + dioxygen + L-tyrosine zwitterion <-> H(+) + NH4(+) + 3-(4-hydroxyphenyl)pyruvate + hydrogen peroxide  (intracellular)
   Genes: Rvan_1278 or Rvan_3048

Genes: Rvan_3231, Rvan_1278, Rvan_3048

Subsystem: Isoquinoline alkaloid biosynthesis